FNEF8-bin_25_2_model_KBase_model (celawson87/reverseEcology): Aminobenzoate degradation
Organism: an organism or community that the file does not name
3 reactions and 3 genes.
The model file names no subsystems; reactions are grouped by the subsystem or pathway that their identifiers have in BiGG, VMH, KEGG or MetaCyc, so a group may be only a fragment of its pathway.

1. Acylamide aminohydrolase, EC 3.5.1.4
   H2O + Benzamide -> NH3 + Benzoate  (cytosol_0)
   Genes: FNEF8-bin_25_2.CDS.8452

2. 4-Nitrophenyl phosphate phosphohydrolase, EC 3.1.3.1, 3.1.3.2, 3.1.3.41
   H2O + 4-Nitrophenyl phosphate -> Phosphate + PNP  (cytosol_0)
   Genes: FNEF8-bin_25_2.CDS.7745

3. 4 hydroxybenzoate carboxy lyase phenol forming, EC 4.1.1.61
   H+ + 4-Hydroxybenzoate <-> CO2 + Phenol  (cytosol_0)
   Genes: FNEF8-bin_25_2.CDS.6887